Inorganic Ion Transport and Metabolism in an organism or community that the file does not name
Subsystem of E. coli iJR904 (bioasp/meneco-pp), a genome-scale metabolic model of an organism or community that the file does not name. It holds 67 reactions.
The model file names no subsystems; reactions are grouped by the subsystem or pathway that their identifiers have in BiGG, VMH, KEGG or MetaCyc, so a group may be only a fragment of its pathway.

- Silver [cytosol] + H+ [extraorganism] → H+ [cytosol] + Silver [extraorganism]. Silver transport out via proton antiport, no gene assigned.
- 2 arbtn-fe3 + FADH2 → 2 H+ + 2 Fe2+ + FAD + 2 Aerobactin minus Fe3 in the cytosol. Aerobactin reductase, no gene assigned.
- Aerobactin minus Fe3 [cytosol] + H+ [periplasm] → H+ [cytosol] + Aerobactin minus Fe3 [periplasm]. Aerobactin secretion (to periplasm), no gene assigned.
- Fe2+ [cytosol] + H+ [periplasm] → H+ [cytosol] + Fe2+ [periplasm]. Iron (Fe+2) transport out via proton antiport (periplasm), no gene assigned.
- ATP C10H12N5O13P3 [cytosol] + Fe2+ [periplasm] + H2O [cytosol] → ADP C10H12N5O10P2 [cytosol] + H+ [cytosol] + Phosphate [cytosol] + Fe2+ [cytosol]. Iron (II) transport via ABC system (periplasm), no gene assigned.
- 2 arbtn-fe3 + Reduced riboflavin → 2 H+ + Riboflavin C17H20N4O6 + 2 Fe2+ + 2 Aerobactin minus Fe3 in the cytosol. Aerobactin reductase, no gene assigned.
- Aerobactin minus Fe3 + Iron (Fe3+) → arbtn-fe3 in the extraorganism. Aerobactin Fe-loading reaction (spontaneous), no gene assigned.
- Arsenate + 2 Reduced glutathione → H2O + Oxidized glutathione + Arsenite in the cytosol. Arsenate reductase (EC 1.20.4.1), no gene assigned.
- ATP C10H12N5O13P3 [cytosol] + Cadmium [cytosol] + H2O [cytosol] → ADP C10H12N5O10P2 [cytosol] + H+ [cytosol] + Cadmium [periplasm] + Phosphate [cytosol]. Cadmium (Cd+2) ABC transporter (periplasm) (EC 3.6.3.3, 3.6.3.46), no gene assigned.
- Cadmium [cytosol] + H+ [periplasm] → H+ [cytosol] + Cadmium [periplasm]. Cadmium (Cd+2) transport out via proton antiport (periplasm), no gene assigned.
- 2 Chloride [periplasm] + H+ [cytosol] → 2 Chloride [cytosol] + H+ [periplasm]. Chloride transport out via proton antiport (2:1) (periplasm), no gene assigned.
- ATP C10H12N5O13P3 [cytosol] + Co2+ [cytosol] + H2O [cytosol] → ADP C10H12N5O10P2 [cytosol] + H+ [cytosol] + Co2+ [periplasm] + Phosphate [cytosol]. Cobalt (Co+2) ABC transporter (periplasm), no gene assigned.
- Co2+ [cytosol] + H+ [periplasm] → H+ [cytosol] + Co2+ [periplasm]. Cobalt (Co+2) transport out via proton antiport (periplasm), no gene assigned.
- 2 Coprogen + FADH2 → 2 H+ + 2 Fe2+ + FAD + 2 cpgn-un in the cytosol. Coprogen(Fe(III)) reductase, no gene assigned.
- cpgn-un [cytosol] + H+ [periplasm] → H+ [cytosol] + cpgn-un [periplasm]. Coprogen unloaded secretion, no gene assigned.
- cpgn-un [periplasm] + H+ [periplasm] → H+ [cytosol] + cpgn-un [extraorganism]. Coprogen unloaded secretion (extracellular), no gene assigned.
- cpgn-un + Iron (Fe3+) → Coprogen in the extraorganism. Coprogen Fe-loading reaction (spontaneaous), no gene assigned.
- 2 Coprogen + Reduced FMN → 2 H+ + FMN C17H19N4O9P + 2 Fe2+ + 2 cpgn-un in the cytosol. Coprogen(Fe(III)) reductase, no gene assigned.
- ATP C10H12N5O13P3 [cytosol] + Cu+ [cytosol] + H2O [cytosol] → ADP C10H12N5O10P2 [cytosol] + H+ [cytosol] + Cu+ [periplasm] + Phosphate [cytosol]. Copper (Cu +1) ABC transporter (periplasm) (EC 3.6.3.54), no gene assigned.
- 4 Cu+ + 4 H+ + O2 → 2 H2O + 4 Copper in the periplasm. Cuprous Oxidase (Cu+1) (EC 1.16.3), no gene assigned.
- Hydrogen cyanide + Thiosulfate → Thiocyanate + Sulfite + H+ in the periplasm. Cyanide sulfurtransferase (periplasmic) (EC 2.8.1.1), no gene assigned.
- Fe-enterobactin + 3 H2O → 3 H+ + Iron (Fe3+) + 3 2,3-dihydroxybenzoylserine in the cytosol. Enterochelin Esterase (Fe containing), no gene assigned.
- Reduced FMN + Isethionic acid + O2 → Sulfite + H+ + FMN C17H19N4O9P + Glycolaldehyde + H2O in the cytosol. FMNH2-dependent monooxygenase (EC 1.14.14.5), no gene assigned.
- Reduced FMN + Methanesulfonate + O2 → Sulfite + H+ + FMN C17H19N4O9P + Formaldehyde + H2O in the cytosol. FMNH2-dependent monooxygenase (methanesulfonate) (EC 1.14.14.34, 1.14.14.5, 1.14.14.), no gene assigned.
- Ethanesulfonate + Reduced FMN + O2 → Sulfite + H+ + FMN C17H19N4O9P + H2O + Acetaldehyde in the cytosol. FMNH2-dependent monooxygenase (ethanesulfonate), no gene assigned.
- Butanesulfonate + Reduced FMN + O2 → Sulfite + H+ + FMN C17H19N4O9P + H2O + Butanal C4H8O in the cytosol. FMNH2-dependent monooxygenase (butanesulfonate) (EC 1.14.14.5), no gene assigned.
- ATP C10H12N5O13P3 [cytosol] + Fe(III)dicitrate [periplasm] + H2O [cytosol] → ADP C10H12N5O10P2 [cytosol] + H+ [cytosol] + Iron (Fe3+) [cytosol] + 2 Citrate [cytosol] + Phosphate [cytosol]. Iron transport from ferric-dicitrate via ABC system (periplasm), no gene assigned.
- ATP C10H12N5O13P3 [cytosol] + Ferric 2,3-dihydroxybenzoylserine [periplasm] + H2O [cytosol] → ADP C10H12N5O10P2 [cytosol] + H+ [cytosol] + Ferric 2,3-dihydroxybenzoylserine [cytosol] + Phosphate [cytosol]. Ferric 2,3-dihydroxybenzoylserine transport via ABC system (periplasm), no gene assigned.
- ATP C10H12N5O13P3 [cytosol] + Fe(III)hydroxamate [periplasm] + H2O [cytosol] → ADP C10H12N5O10P2 [cytosol] + H+ [cytosol] + Fe(III)hydroxamate [cytosol] + Phosphate [cytosol]. Ferric-dicitrate transport via ABC system (periplasm), no gene assigned.
- 2 Fe(III)hydroxamate + Reduced riboflavin → 2 H+ + 2 fe3hox-un + Riboflavin C17H20N4O6 + 2 Fe2+ in the cytosol. Fe(III)hydroxamate reductase, no gene assigned.
- fe3hox-un [cytosol] + H+ [periplasm] → H+ [cytosol] + fe3hox-un [periplasm]. Fe(III)hydroxamate unloaded secretion, no gene assigned.
- fe3hox-un [periplasm] + H+ [periplasm] → H+ [cytosol] + fe3hox-un [extraorganism]. Fe(III)hydroxamate unloaded secretion (extracellular), no gene assigned.
- FADH2 + 2 Ferrichrome → 2 H+ + 2 fecrm-un + 2 Fe2+ + FAD in the cytosol. Ferrichrome reductase, no gene assigned.
- fecrm-un [cytosol] + H+ [periplasm] → fecrm-un [periplasm] + H+ [cytosol]. Ferrichrome (minus Fe) secretion (to periplasm), no gene assigned.
- 2 Ferrichrome + Reduced riboflavin → 2 H+ + 2 fecrm-un + Riboflavin C17H20N4O6 + 2 Fe2+ in the cytosol. Ferrichrome reductase, no gene assigned.
- Iron (Fe3+) + fecrm-un → Ferrichrome in the extraorganism. Ferrichrome Fe(III)-loading reaction (spontaneous), no gene assigned.
- FADH2 + 2 Fe-enterobactin → 2 H+ + 2 Enterochelin + 2 Fe2+ + FAD in the cytosol. Fe-enterobactin reduction (Fe(III)-unloading), no gene assigned.
- Enterochelin + 3 H2O → 3 H+ + 3 2,3-dihydroxybenzoylserine in the cytosol. Enterochelin Esterase (EC 3.1.1), no gene assigned.
- 2 Fe-enterobactin + Reduced FMN → 2 H+ + FMN C17H19N4O9P + 2 Enterochelin + 2 Fe2+ in the cytosol. Fe-enterobactin reduction (Fe(III)-unloading), no gene assigned.
- feoxam-un [periplasm] + H+ [periplasm] → H+ [cytosol] + feoxam-un [extraorganism]. Ferroxamine (minus Fe3) secretion (to extracellular), no gene assigned.
- Iron (Fe3+) + feoxam-un → Generic ferrioxamine-Fe-III in the extraorganism. Ferroxamine Fe3-loading reaction (spontaneous), no gene assigned.
- ATP C10H12N5O13P3 [cytosol] + Generic ferrioxamine-Fe-III [periplasm] + H2O [cytosol] → ADP C10H12N5O10P2 [cytosol] + H+ [cytosol] + Phosphate [cytosol] + Generic ferrioxamine-Fe-III [cytosol]. Ferroxamine transport via ABC system (periplasm), no gene assigned.
- 2 Generic ferrioxamine-Fe-III + Reduced FMN → 2 H+ + FMN C17H19N4O9P + 2 feoxam-un + 2 Fe2+ in the cytosol. Ferroxamine reductase, no gene assigned.
- 2 Generic ferrioxamine-Fe-III + Reduced riboflavin → 2 H+ + 2 feoxam-un + Riboflavin C17H20N4O6 + 2 Fe2+ in the cytosol. Ferroxamine reductase, no gene assigned.
- ATP C10H12N5O13P3 [cytosol] + H2O [cytosol] + Mercury charged 2 Hg [cytosol] → ADP C10H12N5O10P2 [cytosol] + H+ [cytosol] + Phosphate [cytosol] + Mercury charged 2 Hg [periplasm]. Mercury (Hg+2) ABC transporter (periplasm), no gene assigned.
- Magnesium [periplasm] → Magnesium [cytosol]. Magnesium (+2) transport in via diffusion, no gene assigned.
- 3 H+ [periplasm] + 2 Sodium [cytosol] → 3 H+ [cytosol] + 2 Sodium [periplasm]. Sodium proton antiporter (H:NA is 1.5) (periplasm), no gene assigned.
- 2 H+ [periplasm] + Sodium [cytosol] → 2 H+ [cytosol] + Sodium [periplasm]. Sodium proton antiporter (H:NA is 2) (periplasm), no gene assigned.
- H+ [periplasm] + Sodium [cytosol] → H+ [cytosol] + Sodium [periplasm]. Sodium transport out via proton antiport (cytoplasm to periplasm), no gene assigned.
- Ammonium [periplasm] ⇌ Ammonium [cytosol]. Ammonia reversible transport (periplasm), no gene assigned.
- O2 [periplasm] ⇌ O2 [cytosol]. O2 transport via diffusion (periplasm), no gene assigned.
- Sulfur dioxide [periplasm] ⇌ Sulfur dioxide [cytosol]. SO2 transport via diffusion (periplasm), no gene assigned.
- ATP C10H12N5O13P3 [cytosol] + H2O [cytosol] + Sulfate [periplasm] → ADP C10H12N5O10P2 [cytosol] + H+ [cytosol] + Sulfate [cytosol] + Phosphate [cytosol]. Sulfate transport via ABC system (periplasm) (EC 3.6.3.25), no gene assigned.
- ATP C10H12N5O13P3 [cytosol] + H2O [cytosol] + Tungstate [periplasm] → ADP C10H12N5O10P2 [cytosol] + H+ [cytosol] + Tungstate [cytosol] + Phosphate [cytosol]. Tungstate transport via ABC system (periplasm) (EC 3.6.3.55), no gene assigned.
- ATP C10H12N5O13P3 [cytosol] + H2O [cytosol] + Potassium [periplasm] → ADP C10H12N5O10P2 [cytosol] + H+ [cytosol] + Phosphate [cytosol] + Potassium [cytosol]. Potassium ABC transporter (periplasm) (EC 3.6.3.10, 3.6.3.12), no gene assigned.
- H+ [periplasm] + Potassium [cytosol] → H+ [cytosol] + Potassium [periplasm]. Potassium transport out via proton antiport (periplasm), no gene assigned.
- H+ [periplasm] + Potassium [periplasm] → H+ [cytosol] + Potassium [cytosol]. Potassium transport in via proton symport (periplasm), no gene assigned.
- H+ [periplasm] + Manganese [cytosol] → H+ [cytosol] + Manganese [periplasm]. Manganese (Mn+2) transport out via proton antiport (periplasm), no gene assigned.
- Manganese [periplasm] → Manganese [cytosol]. Manganese transport in via permease (no H+), no gene assigned.
- ATP C10H12N5O13P3 [cytosol] + H2O [cytosol] + Nickel [cytosol] → ADP C10H12N5O10P2 [cytosol] + H+ [cytosol] + Phosphate [cytosol] + Nickel [periplasm]. Nickle (Ni+2) ABC transporter (periplasm) (EC 3.6.3.24), no gene assigned.
- Nickel [periplasm] → Nickel [cytosol]. Nickel (+2) transport in via permease (no H+), no gene assigned.
- H+ [periplasm] + Nickel [cytosol] → H+ [cytosol] + Nickel [periplasm]. Nickle (Ni+2) transport out via proton antiport (periplasm), no gene assigned.
- ATP C10H12N5O13P3 [cytosol] + H2O [cytosol] + Nickel [periplasm] → ADP C10H12N5O10P2 [cytosol] + H+ [cytosol] + Phosphate [cytosol] + Nickel [cytosol]. Nickel transport via ABC system (uptake, periplasm) (EC 3.6.3.24), no gene assigned.
- H+ [periplasm] + Nitrite [periplasm] ⇌ Nitrite [cytosol] + H+ [cytosol]. Nitrite transport in via proton symport, reversible (periplasm), no gene assigned.
- Nitrite [cytosol] + Nitrate [periplasm] → Nitrate [cytosol] + Nitrite [periplasm]. Nitrate transport in via nitrite antiport (periplasm), no gene assigned.
- ATP C10H12N5O13P3 [cytosol] + H2O [cytosol] + Zinc [cytosol] → ADP C10H12N5O10P2 [cytosol] + H+ [cytosol] + Phosphate [cytosol] + Zinc [periplasm]. Zinc (Zn+2) ABC transporter, efflux (periplasm) (EC 3.6.3.5), no gene assigned.
- Zinc [periplasm] → Zinc [cytosol]. Zinc transport in via permease (no H+), no gene assigned.